gluconeogenesis III in Ectocarpus
Subsystem of phaeogem Ectocarpus sp6 SP, a genome-scale metabolic model of Ectocarpus. It holds 12 reactions and 79 genes.

- 2-phospho-D-glycerate <-> phosphoenolpyruvate + H2O in the cytosol. 2-Phospho-D-glycerate hydro-lyase, encoded by (Ecto_sp6_S_contig3_9117_1) or (Ecto_sp6_S_contig157_4334_1 and Ecto_sp6_S_contig237_7324_1) or (Ecto_sp6_S_contig13_2699_1).
- oxaloacetate + GTP <-> CO2 + phosphoenolpyruvate + GDP in the cytosol. phosphoenolpyruvate carboxykinase, encoded by (Ecto_sp6_S_contig8_17041_1) or (Ecto_sp6_S_contig27_8229_1) or (Ecto_sp6_S_contig64_15309_1).
- β-D-fructofuranose 1,6-bisphosphate <-> glycerone phosphate + D-glyceraldehyde 3-phosphate in the cytosol. 1,6-Diphosphofructose aldolase, encoded by (Ecto_sp6_S_contig104_961_1) or (Ecto_sp6_S_contig115_1728_1) or (Ecto_sp6_S_contig10_429_1) or (Ecto_sp6_S_contig41_11887_1) or (Ecto_sp6_S_contig64_15276_1) or (Ecto_sp6_S_contig39_11072_1) or (Ecto_sp6_S_contig9_18157_1) or (Ecto_sp6_S_contig23_7218_1) or (Ecto_sp6_S_contig27_8200_1).
- D-glyceraldehyde 3-phosphate <-> glycerone phosphate in the cytosol. D-Glyceraldehyde-3-phosphate ketol-isomerase, encoded by (Ecto_sp6_S_contig5_13169_1) or (Ecto_sp6_S_contig43_12181_1) or (Ecto_sp6_S_contig71_16279_1) or (Ecto_sp6_S_contig413_12010_1) or (Ecto_sp6_S_contig413_12010_1 and Ecto_sp6_S_contig5_13169_1) or (Ecto_sp6_S_contig20_6304_1 and Ecto_sp6_S_contig20_6305_1 and Ecto_sp6_S_contig85_17681_1) or (Ecto_sp6_S_contig46_12717_1 and Ecto_sp6_S_contig7_16045_1).
- D-glyceraldehyde 3-phosphate + phosphate + NAD+ <-> H+ + 3-phospho-D-glyceroyl phosphate + NADH in the cytosol. D-Glyceraldehyde-3-phosphate:NAD+ oxidoreductase(phosphorylating), encoded by (Ecto_sp6_S_contig62_15058_1) or (Ecto_sp6_S_contig65_15366_1) or (Ecto_sp6_S_contig71_16279_1) or (Ecto_sp6_S_contig136_3276_1) or (Ecto_sp6_S_contig95_18599_1) or (Ecto_sp6_S_contig12_2167_1) or (Ecto_sp6_S_contig12_2168_1).
- 3-phospho-D-glycerate + ATP <-> 3-phospho-D-glyceroyl phosphate + ADP in the cytosol. ATP:3-phospho-D-glycerate 1-phosphotransferase, encoded by (Ecto_sp6_S_contig85_17681_1) or (Ecto_sp6_S_contig7_16045_1) or (Ecto_sp6_S_contig46_12717_1) or (Ecto_sp6_S_contig9_18250_1) or (Ecto_sp6_S_contig21_6532_1) or (Ecto_sp6_S_contig39_11115_1) or (Ecto_sp6_S_contig263_8068_1 and Ecto_sp6_S_contig3_8855_1) or (Ecto_sp6_S_contig20_6305_1) or (Ecto_sp6_S_contig88_17865_1) or (Ecto_sp6_S_contig20_6305_1 and Ecto_sp6_S_contig20_6304_1) or (Ecto_sp6_S_contig46_12717_1 and Ecto_sp6_S_contig7_16045_1) or (Ecto_sp6_S_contig88_17866_1 and Ecto_sp6_S_contig88_17865_1) or (Ecto_sp6_S_contig88_17866_1) or (Ecto_sp6_S_contig20_6304_1 and Ecto_sp6_S_contig20_6305_1 and Ecto_sp6_S_contig85_17681_1).
- β-D-fructofuranose 1,6-bisphosphate + H2O -> β-D-fructofuranose 6-phosphate + phosphate in the cytosol. D-fructose 1,6-diphosphatase, encoded by (Ecto_sp6_S_contig121_2301_1) or (Ecto_sp6_S_contig45_12550_1) or (Ecto_sp6_S_contig1_288_1) or (Ecto_sp6_S_contig32_9644_1) or (Ecto_sp6_S_contig118_1871_1) or (Ecto_sp6_S_contig12_2195_1) or (Ecto_sp6_S_contig12_2195_1 and Ecto_sp6_S_contig33_9974_1 and Ecto_sp6_S_contig45_12550_1 and Ecto_sp6_S_contig32_9644_1) or (Ecto_sp6_S_contig33_9975_1) or (Ecto_sp6_S_contig47_12806_1) or (Ecto_sp6_S_contig33_9974_1).
- α-D-glucose 6-phosphate <-> β-D-fructofuranose 6-phosphate in the cytosol. beta-D-Glucose 6-phosphate ketol-isomerase, encoded by (Ecto_sp6_S_contig291_8710_1 and Ecto_sp6_S_contig291_8709_1 and Ecto_sp6_S_contig145_3831_1) or (Ecto_sp6_S_contig171_5008_1) or (Ecto_sp6_S_contig8_16970_1 and Ecto_sp6_S_contig276_8315_1) or (Ecto_sp6_S_contig291_8710_1 and Ecto_sp6_S_contig145_3831_1) or (Ecto_sp6_S_contig291_8709_1) or (Ecto_sp6_S_contig145_3831_1) or (Ecto_sp6_S_contig133_3176_1).
- (S)-malate + NAD+ <-> oxaloacetate + NADH + H+ in the cytosol. (S)-malate:NAD+ oxidoreductase, encoded by (Ecto_sp6_S_contig19_5489_1) or (Ecto_sp6_S_contig41_12001_1) or (Ecto_sp6_S_contig25_7593_1) or (Ecto_sp6_S_contig156_4311_1) or (Ecto_sp6_S_contig19_5488_1).
- pyruvate + hydrogencarbonate + ATP -> H+ + oxaloacetate + ADP + phosphate in the cytosol. Pyruvate:carbon-dioxide ligase (ADP-forming), encoded by (Ecto_sp6_S_contig5_13131_1 and Ecto_sp6_S_contig299_8751_1) or (Ecto_sp6_S_contig9_18073_1).
- 2-phospho-D-glycerate <-> 3-phospho-D-glycerate in the cytosol. 2-Phospho-D-glycerate 2,3-phosphomutase, encoded by (Ecto_sp6_S_contig115_1694_1) or (Ecto_sp6_S_contig14_3541_1) or (Ecto_sp6_S_contig48_12942_1) or (Ecto_sp6_S_contig14_3650_1 and Ecto_sp6_S_contig14_3649_1 and Ecto_sp6_S_contig14_3648_1) or (Ecto_sp6_S_contig41_11931_1) or (Ecto_sp6_S_contig123_2365_1) or (Ecto_sp6_S_contig14_3649_1 and Ecto_sp6_S_contig14_3648_1) or (Ecto_sp6_S_contig123_2366_1) or (Ecto_sp6_S_contig14_3650_1) or (Ecto_sp6_S_contig14_3649_1) or (Ecto_sp6_S_contig14_3648_1) or (Ecto_sp6_S_contig123_2365_1 and Ecto_sp6_S_contig123_2366_1) or (Ecto_sp6_S_contig40_11815_1) or (Ecto_sp6_S_contig37_10741_1) or (Ecto_sp6_S_contig51_13561_1) or (Ecto_sp6_S_contig14_3540_1).
- D-glucopyranose 6-phosphate + H2O -> D-glucopyranose + phosphate in the cytosol. glucose-6-phosphatase, encoded by (Ecto_sp6_S_contig117_1801_1) or (Ecto_sp6_S_contig45_12558_1) or (Ecto_sp6_S_contig30_9266_1) or (Ecto_sp6_S_contig52_13733_1).